# Cardiolipin Biosynthesis CL(14:0/14:0/18:1(9Z)/26:0) (SMP0007387, PW008245)

Organism: Saccharomyces cerevisiae
Category: Metabolic

## Description
The biosynthesis of cardiolipin (CL) begins in the endoplasmic reticulum. Glycerone phosphate interacts with an NADPH resulting in the release of NADP and glycerol 3-phosphate. Glycerol 3-phosphate reacts with glycerol-3-phosphate O-acyltransferase resulting in the release of 1-acyl-sn-glycerol 3-phosphate (lysophosphatidic acid or LysoPA). The resulting compound reacts with an acyl-CoA via lysophosphatidate acyltransferase, resulting in the release of a phosphatidic acid (PA or 1,2-diacyl-sn-glycerol 3-phosphate). Phosphatidic acid is transported to the mitochondrial outer membrane. Once in, it gets transported into the mitochondrial inner membrane. The phosphatidic acid reacts with cytidine triphosphate through a phosphatidate cytidyltransferase resulting in the release of a CDP-diacylglycerol (CDP-DG). The resulting compound reacts with a glycerol 3-phosphate through a CDP-diacylglycerol-glycerol-3-phosphate 3-phosphatidyltransferase resulting in the release of cytidine monophosphate and phosphatidylglycerophosphate (PGP). PGP reacts with phosphatidylglycerophosphatase GEP4 resulting in the release of phosphatidylglycerol (PG). PG reacts with a CDP-DG through a cardiolipin synthase resulting in the release of CL and cytidine monophosphate. Cardiolipin remodelling begins with the removal of an acyl chain to form 1-monolysocardiolipin (1-MLCL) via the lipase Cld1p. This is followed by the enzyme Taz1p transferring an acyl chain from a phospholipid (e.g. phosphatidylcholine) to reform cardiolipin.

## Proteins
Glycerol-3-phosphate O-acyltransferase 2 (GPT2, P36148); Glycerol-3-phosphate O-acyltransferase 1 (SCT1, P32784); acyl-CoA:lyso-phospholipid acyltransferase (ALE1, Q08548); Probable 1-acyl-sn-glycerol-3-phosphate acyltransferase (SLC1, P33333); Lipase 4 (TGL4, P36165); Lysophosphatidic acid:oleoyl-CoA acyltransferase 1 (LOA1, Q06508); Lipase 5 (TGL5, Q12043); CDP-diacylglycerol--glycerol-3-phosphate 3-phosphatidyltransferase (PGS1, P25578); Phosphatidate cytidylyltransferase, mitochondrial (TAM41, P53230); Phosphatidylglycerophosphatase GEP4, mitochondrial (GEP4, P38812); Protein UPS1, mitochondrial (UPS1, Q05776); Mitochondrial distribution and morphology protein 34 (MDM34, P53083); Phosphatidate cytidylyltransferase (CDS1, P38221); Mitochondrial distribution and morphology protein 35 (MDM35, O60200); Maintenance of mitochondrial morphology protein 1 (MMM1, P41800); Mitochondrial distribution and morphology protein 10 (MDM10, P18409); Mitochondrial distribution and morphology protein 12 (MDM12, Q92328); Cardiolipin synthase (CMP-forming) (CRD1, Q07560); lipase Cldp1 (CENPK1137D_3078, N1P9W4); transacylase Taz1p (CENPK1137D_1833, N1NWI7)

## Metabolites
(2E)-Hexadecenoyl-CoA; 1-MLCL(0:0/14:0/14:0/18:1(9Z)); 1-palmitoylglycerol 3-phosphate; 2-MLCL(14:0/14:0/18:1(9Z)/0:0); CDP-DG(14:0/14:0); CDP-DG(18:1(9Z)/26:0); CL(14:0/14:0/18:1(9Z)/26:0); Coenzyme A; Cytidine monophosphate; Cytidine triphosphate; Glycerol 3-phosphate; Glycerone phosphate; Hydrogen Ion; NADP; NADPH; PA(14:0/14:0); PG(14:0/14:0); PGP(14:0/14:0); Palmityl-CoA; Phosphate; Pyrophosphate; Water

## Reactions
1. Hydrogen Ion + Glycerone phosphate + NADPH => NADP + Glycerol 3-phosphate
2. (2E)-Hexadecenoyl-CoA + Glycerol 3-phosphate => Coenzyme A + 1-palmitoylglycerol 3-phosphate; catalyst: Glycerol-3-phosphate O-acyltransferase (GPT2, SCT1)
3. Palmityl-CoA + 1-palmitoylglycerol 3-phosphate => Coenzyme A + PA(14:0/14:0); catalyst: oleoyl-CoA: lysophosphatidate acyltransferase (LOA1, ALE1, TGL4, SLC1, TGL5)
4. Transport: PA(14:0/14:0) [Mitochondrial Outer Membrane] => PA(14:0/14:0) [Inner Membrane]; transporter: Ups1/Mdm35p heterodimer (UPS1, MDM35)
5. Transport: PA(14:0/14:0) [Endoplasmic Reticulum] => PA(14:0/14:0) [Mitochondrial Outer Membrane]; transporter: ERMES COMPLEX (MMM1, MDM12, MDM10, MDM34)
6. PA(14:0/14:0) + Cytidine triphosphate + Hydrogen Ion => CDP-DG(14:0/14:0) + Pyrophosphate; catalyst: Phosphatidate cytidylyltransferase (CDS1, TAM41); EC 2.7.7.41
7. CDP-DG(14:0/14:0) + Glycerol 3-phosphate => Cytidine monophosphate + Hydrogen Ion + PGP(14:0/14:0); catalyst: CDP-diacylglycerol--glycerol-3-phosphate 3-phosphatidyltransferase (PGS1); EC 2.7.8.5
8. Water + PGP(14:0/14:0) => PG(14:0/14:0) + Phosphate; catalyst: Phosphatidylglycerophosphatase GEP4, mitochondrial (GEP4); EC 3.1.3.27
9. CDP-DG(18:1(9Z)/26:0) + PG(14:0/14:0) => Cytidine monophosphate + Hydrogen Ion + CL(14:0/14:0/18:1(9Z)/26:0); catalyst: Cardiolipin synthase (CMP-forming) (CRD1); EC 2.7.8.41
10. CL(14:0/14:0/18:1(9Z)/26:0) => CL(14:0/14:0/18:1(9Z)/26:0) (the change is not specified)
11. CL(14:0/14:0/18:1(9Z)/26:0) => 1-MLCL(0:0/14:0/14:0/18:1(9Z)); catalyst: lipase Cldp1 (CENPK1137D_3078)
12. 1-MLCL(0:0/14:0/14:0/18:1(9Z)) => 2-MLCL(14:0/14:0/18:1(9Z)/0:0)
13. 2-MLCL(14:0/14:0/18:1(9Z)/0:0) => 2-MLCL(14:0/14:0/18:1(9Z)/0:0) (the change is not specified)
14. 2-MLCL(14:0/14:0/18:1(9Z)/0:0) => CL(14:0/14:0/18:1(9Z)/26:0); catalyst: transacylase Taz1p (CENPK1137D_1833)